A KEGG organism pathway
Organism: Pandoraea pnomenusa 3kgm (Prokaryotes > Bacteria > Betaproteobacteria > Pandoraea)
Derived from the reference map by orthology, which does not show that the pathway is active here.

Reaction sequence 1:
(1) 3-Phospho-D-glycerate => 3-Phosphonooxypyruvate. 3-Phospho-D-glycerate + NAD+ <=> 3-Phosphonooxypyruvate + NADH + H+ (R01513, EC 1.1.1.95). Catalysed by D-3-phosphoglycerate dehydrogenase / 2-oxoglutarate reductase: U875_23000.
(2) 3-Phosphonooxypyruvate => O-Phospho-L-serine. O-Phospho-L-serine + 2-Oxoglutarate <=> 3-Phosphonooxypyruvate + L-Glutamate (R04173, EC 2.6.1.52). Catalysed by phosphoserine aminotransferase: U875_17760.
(3) O-Phospho-L-serine => L-Serine. O-Phospho-L-serine + H2O <=> L-Serine + Orthophosphate (R00582, EC 3.1.3.3). Catalysed by phosphoserine phosphatase: U875_10080.

Reaction sequence 2 (genes listed for only part of it):
(1) Glycine => L-Serine. 5,10-Methylenetetrahydrofolate + Glycine + H2O <=> Tetrahydrofolate + L-Serine (R00945, EC 2.1.2.1). Catalysed by glycine hydroxymethyltransferase: glyA (U875_06815).
(2) L-Serine => Hydroxypyruvate. L-Serine + Glyoxylate <=> Hydroxypyruvate + Glycine (R00588, EC 2.6.1.45). Catalysed by alanine-glyoxylate transaminase / serine-glyoxylate transaminase / serine-pyruvate transaminase: U875_06480.
(3) Hydroxypyruvate => D-Glycerate. Reaction R01388. No gene is listed for this step.
(4) D-Glycerate => 2-Phospho-D-glycerate. Reaction R08572. No gene is listed for this step.
(5) 2-Phospho-D-glycerate <=> Phosphoenolpyruvate. 2-Phospho-D-glycerate <=> Phosphoenolpyruvate + H2O (R00658, EC 4.2.1.11). Catalysed by enolase 1/2/3: eno (U875_15275).
(6) Phosphoenolpyruvate => Oxaloacetate. Orthophosphate + Oxaloacetate <=> H2O + Phosphoenolpyruvate + CO2 (R00345, EC 4.1.1.31). Catalysed by phosphoenolpyruvate carboxylase: U875_17475.
(7) Oxaloacetate => (S)-Malate. (S)-Malate + NAD+ <=> Oxaloacetate + NADH + H+ (R00342, EC 1.1.1.37). Catalysed by malate dehydrogenase: U875_14925.
(8) (S)-Malate => L-Malyl-CoA. Reaction R01256. No gene is listed for this step.
(9) L-Malyl-CoA => Glyoxylate. Reaction R00473. No gene is listed for this step.
(10) Glyoxylate => Glycine. Reaction R00588 (U875_06480), as in step 2 of reaction sequence 2.

Reaction sequence 3 (genes listed for only part of it):
(1) Formaldehyde => Glycerone. Reaction R01440. No gene is listed for this step.
(2) Glycerone => Glycerone phosphate. Reaction R01011. No gene is listed for this step.
(3) Glycerone phosphate <=> D-Fructose 1,6-bisphosphate. D-Fructose 1,6-bisphosphate <=> Glycerone phosphate + D-Glyceraldehyde 3-phosphate (R01068, EC 4.1.2.13). Catalysed by fructose-bisphosphate aldolase, class II: U875_05960.
(4) D-Fructose 1,6-bisphosphate => D-Fructose 6-phosphate. D-Fructose 1,6-bisphosphate + H2O <=> D-Fructose 6-phosphate + Orthophosphate (R00762, EC 3.1.3.11). Catalysed by fructose-1,6-bisphosphatase I: U875_07000.

Further reactions:
Acetyl phosphate <=> Acetyl-CoA. Acetyl-CoA + Orthophosphate <=> CoA + Acetyl phosphate (R00230, EC 2.3.1.8). Catalysed by phosphate acetyltransferase: U875_20080.
Acetate <=> Acetyl-CoA. ATP + Acetate + CoA <=> AMP + Diphosphate + Acetyl-CoA (R00235, EC 6.2.1.1). Catalysed by acetyl-CoA synthetase: U875_08745, U875_09770, U875_16760, U875_19165.
(2R)-3-Sulfolactate => 3-Sulfopyruvate. (2R)-3-Sulfolactate + NAD+ <=> 3-Sulfopyruvate + NADH + H+ (R07136, EC 1.1.1.37). Catalysed by malate dehydrogenase: U875_14925.
L-Serine => 5,10-Methylenetetrahydromethanopterin. L-Serine + 5,6,7,8-Tetrahydromethanopterin <=> 5,10-Methylenetetrahydromethanopterin + Glycine + H2O (R09099, EC 2.1.2.1). Catalysed by glycine hydroxymethyltransferase: glyA.
2-Phospho-D-glycerate <=> 3-Phospho-D-glycerate (R01518, EC 5.4.2.11). Catalysed by 2,3-bisphosphoglycerate-dependent phosphoglycerate mutase: gpmA (U875_21230); 2,3-bisphosphoglycerate-dependent phosphoglycerate mutase: U875_19530.
Formate => CO2. Formate + NAD+ <=> H+ + CO2 + NADH (R00519, EC 1.17.1.9). Catalysed by formate dehydrogenase: U875_20265; formate dehydrogenase major subunit: U875_12500, U875_16415, U875_16420, U875_16590; formate dehydrogenase iron-sulfur subunit: U875_12505, U875_16410, U875_16585; formate dehydrogenase subunit delta: U875_16595, U875_26110; formate dehydrogenase subunit gamma: U875_12510, U875_16405, U875_16580.
Pyruvate => Phosphoenolpyruvate. ATP + Pyruvate + H2O <=> AMP + Phosphoenolpyruvate + Orthophosphate (R00199, EC 2.7.9.2). Catalysed by pyruvate, water dikinase: U875_12960.
S-(Hydroxymethyl)glutathione => S-Formylglutathione. S-(Hydroxymethyl)glutathione + NAD+ <=> S-Formylglutathione + NADH + H+ (R06983, EC 1.1.1.284). Catalysed by S-(hydroxymethyl)glutathione dehydrogenase / alcohol dehydrogenase: U875_03120.
S-Formylglutathione => Formate. S-Formylglutathione + H2O <=> Formate + Glutathione (R00527, EC 3.1.2.12). Catalysed by S-formylglutathione hydrolase: U875_13825.

Name of this pathway: Methane metabolism - Pandoraea pnomenusa 3kgm
KEGG pathway ppk00680
Class: Metabolism > Energy metabolism

Methane is metabolized principally by methanotrophs and methanogens in the global carbon cycle. Methanotrophs consume methane as the only source of carbon, while methanogens produce methane as a metabolic byproduct. Methylotrophs, which are microorganisms that can obtain energy for growth by oxidizing one-carbon compounds, such as methanol and methane, are situated between methanotrophs and methanogens. Methanogens can obtain energy for growth by converting a limited number of substrates to methane under anaerobic conditions. Three types of methanogenic pathways are known: CO2 to methane, methanol to methane, and acetate to methane. Methanogens use 2-mercaptoethanesulfonate (CoM; coenzyme M) as the terminal methyl carrier in methanogenesis and have four enzymes for CoM biosynthesis. Coenzyme B-Coenzyme M heterodisulfide reductase (Hdr), requiring for the final reaction steps of methanogenic pathway, is divided into two types: cytoplasmic HdrABC in most methanogens and membrane-bound HdrED in Methanosarcina species. In methanotrophs and methyltrophs methane is oxidized to form formaldehyde, which is at the diverging point for further oxidation to CO2 for energy source and assimilation for biosynthesis. There are three pathways that convert formaldehyde to C2 or C3 compounds: serine pathway, ribulose monophosphate pathway, and xylulose monophosphate pathway. The first two pathways are found in prokaryotes and the third is found in yeast. As a special case of methylotrophs, various amines can be used as carbon sources in trimethylamine metabolism.

Modules complete in this genome:
Serine biosynthesis, glycerate-3P => serine (M00020)
